N-glycan degradation in Streptococcus mutans 66 2A
Subsystem of AGORA2 Streptococcus mutans 66 2A, a genome-scale metabolic model of Streptococcus mutans 66 2A, version 2.01. It holds 5 reactions and 3 genes.

- CMP-N-acetyl-beta-neuraminate(2-) + alpha-N-acetylneuraminosyl-(2->3)-beta-D-galactosyl-(1->4)-beta-D-glucosylceramide(1-) ⇌ CMP + GD3 + H+ in the cytosol. CMP-N-acetylneuraminate:alpha-N-acetylneuraminyl-2,3-beta-D-galactoside alpha-2,8-N-acetylneuraminyltransferase, encoded by SMU94_RS04715.
- alpha-N-Acetylneuraminyl-2,3-beta-D-galactosyl-R + CMP-N-acetyl-beta-neuraminate(2-) ⇌ alpha-N-Acetylneuraminyl-2,8-alpha-N-acetylneuraminyl-2,3-beta-D- galactosyl-R + CMP + H+ in the cytosol. CMP-N-acetylneuraminate:alpha-N-acetylneuraminyl-2,3-beta-D-galactoside alpha-2,8-N-acetylneuraminyltransferase, encoded by SMU94_RS04715.
- N-acetylneuraminate + GT1b ⇌ GQ1 + H2O in the cytosol. Acylneuraminyl hydrolase, encoded by SMU94_RS08940.
- N-acetylneuraminate + D-galactosyl-N-acylsphingosine + H+ ⇌ N-Acetylneuraminyl-Galactosylceramide + H2O in the cytosol. Acylneuraminyl hydrolase, encoded by SMU94_RS08940.
- D-Fuconate ⇌ 2-Dehydro-3-deoxy-D-fuconate + H2O in the cytosol. D-Fuconate hydro-lyase, encoded by WP_002304897.1.

Genes: SMU94_RS04715, SMU94_RS08940, WP_002304897.1